Atrazine degradation in Amycolatopsis mediterranei S699
Subsystem of Path2Models BMID000000140876, a genome-scale metabolic model of Amycolatopsis mediterranei S699. It holds 3 reactions and 4 genes.
The model assigns no subsystems; reactions are grouped by the KEGG pathway of their KEGG reaction, so a group may be only a fragment of its pathway. Arrows are two-way because the pipeline did not curate directions.

- 2 H(+) + urea + H2O <-> CO(2) + 2 NH4(+) in the intracellular. Urea amidohydrolase (EC 3.5.1.5), encoded by RAM_RS42540 [RAM_43370] or RAM_RS42545 [RAM_43375] or RAM_RS42550 [RAM_43380].
- H2O + 4-amino-6-chloro-1,3,5-triazin-2-ol <-> 2 H(+) + ammelide + Cl(-) in the intracellular. 4-(ethylamino)-2-hydroxy-6-(isopropylamino)-1,3,5-triazine ethylaminohydrolase (EC 3.5.99.3), encoded by RAM_RS09695 [RAM_09745].
- H(+) + 4-ethylamino-6-isopropylamino-1,3,5-triazin-2-ol + H2O <-> N-isopropylammelide + ethylamine in the intracellular. 4-(Ethylamino)-2-hydroxy-6-(isopropylamino)-1,3,5-triazine ethylaminohydrolase (EC 3.5.99.3), encoded by RAM_RS09695 [RAM_09745].

Genes: RAM_RS42540, RAM_RS42545, RAM_RS42550, RAM_RS09695